Photorhabdus luminescens subsp. laumondii TTO1 SEED model (ModelSEED/ProjectNotebooks), a genome-scale metabolic model of Photorhabdus laumondii subsp. laumondii TTO1: subsystems with one or two reactions

1. UDP-N-acetyl-D-glucosamine 2-epimerase, EC 5.1.3.14
   H2O + UDP-N-acetylglucosamine <-> UDP + N-Acetyl-D-mannosamine  (cytosol)
   Genes: (peg.4445) or (peg.4585)
Subsystem: CMP-N-acetylneuraminate Biosynthesis

1. dTTP:alpha-D-glucose-1-phosphate thymidylyltransferase, EC 2.7.7.24
   Glucose-1-phosphate + TTP <-> PPi + dTDPglucose  (cytosol)
   Genes: (peg.4442) or (peg.4592)
2. dTDPglucose 4,6-hydro-lyase, EC 4.2.1.46
   dTDPglucose -> H2O + dTDP-4-oxo-6-deoxy-D-glucose  (cytosol)
   Genes: peg.4443
Subsystem: dTDP-rhamnose synthesis

1. Hexosaminidase, EC 3.2.1.52
   H2O + Chitobiose <-> 2 N-Acetyl-D-glucosamine  (cytosol)
   Genes: peg.1258
2. N-Acetyl-D-glucosamine-6-phosphate amidohydrolase, EC 3.5.1.25
   H2O + N-Acetyl-D-glucosamine 6-phosphate <-> Acetate + D-Glucosamine phosphate  (cytosol)
   Genes: peg.1250
Subsystem: Chitin and N-acetylglucosamine utilization

1. UDP-N-acetylmuramoyl-L-alanyl-D-glutamate:meso-2,6-, EC 6.3.2.13
   ATP + meso-2,6-Diaminopimelate + UDP-N-acetylmuramoyl-L-alanyl-D-glutamate -> ADP + Phosphate + H+ + UDP-N-acetylmuramoyl-L-alanyl-D-gamma-glutamyl-meso-2-6-diaminopimelate  (cytosol)
   Genes: peg.3491
Subsystem: Methicillin resistance in Staphylococci

1. D-Xylose ketol-isomerase, EC 5.3.1.5
   Xylose <-> D-Lyxulose  (cytosol)
   Genes: peg.2156
Subsystem: Xylose utilization

1. L-Lysine 2,3-aminomutase, EC 5.4.3.2
   L-Lysine <-> L-beta-Lysine  (cytosol)
   Genes: peg.3944
Subsystem: Lysine degradation

1. ATP:D-tagatose-6-phosphate 1-phosphotransferase, EC 2.7.1.11
   ATP + D-Tagatose 6-phosphate <-> ADP + D-Tagatose 1,6-biphosphate  (cytosol)
   Genes: (peg.2716) or (peg.4557)
2. D-Tagatose 1,6-bisphosphate triosephosphate lyase, EC 4.1.2.40
   D-Tagatose 1,6-biphosphate <-> Glycerone-phosphate + Glyceraldehyde3-phosphate  (cytosol)
   Genes: peg.806
Subsystem: D-Tagatose and Galactitol Utilization

1. ATP:D-fructose-1-phosphate 6-phosphotransferase, EC 2.7.1.56
   ATP + D-fructose-1-phosphate <-> ADP + D-fructose-1,6-bisphosphate  (cytosol)
   Genes: peg.2716
Subsystem: Fructose utilization

1. D-gluconate:NADP+ oxidoreductase, EC 1.1.1.215
   NADP + GLCN <-> NADPH + H+ + 2-Dehydro-D-gluconate  (cytosol)
   Genes: peg.1971
2. ATP:D-Gluconate 6-phosphotransferase, EC 2.7.1.12
   ATP + GLCN <-> ADP + 6-Phospho-D-gluconate  (cytosol)
   Genes: peg.474
Subsystem: D-gluconate and ketogluconates metabolism

1. Acetate:CoA ligase (AMP-forming), EC 6.2.1.1
   ATP + CoA + Acetate + H+ <-> PPi + AMP + Acetyl-CoA  (cytosol)
   Genes: peg.68
Subsystem: Protein Acetylation and Deacetylation in Bacteria

1. 2-oxopent-4-enoate hydratase, EC 4.2.1.80
   H2O + Oxopent-4-enoate -> 4-Hydroxy-2-oxovalerate  (cytosol)
   Genes: peg.4765
Subsystem: Biphenyl Degradation

1. myo-Inositol 1-phosphate phosphahydrolase, EC 3.1.3.25
   H2O + Inositol 1-phosphate -> Phosphate + H+ + L-Inositol  (cytosol)
   Genes: (peg.3134) or (peg.894)
Subsystem: Di-Inositol-Phosphate biosynthesis

1. Arbutin 6-phosphate glucohydrolase, EC 3.2.1.86
   H2O + Arbutin-6P <-> Quinol + beta-D-Glucose 6-phosphate  (cytosol)
   Genes: peg.554
2. Salicin 6-phosphate glucohydrolase, EC 3.2.1.86
   H2O + Salicin-6P <-> beta-D-Glucose 6-phosphate + Saligenin  (cytosol)
   Genes: peg.554
Subsystem: Beta-Glucoside Metabolism

1. hydrogen-peroxide:hydrogen-peroxide oxidoreductase, EC 1.11.1.6
   2 H2O2 -> 2 H2O + O2  (cytosol)
   Genes: peg.2924
Subsystem: Protection from Reactive Oxygen Species

1. Maltose-6'-phosphate 6-phosphoglucohydrolase, EC 3.2.1.122
   H2O + maltose-6-phosphate <-> D-Glucose + D-glucose-6-phosphate  (cytosol)
   Genes: peg.1876
Subsystem: Maltose and Maltodextrin Utilization

1. Acetyl-CoA:formate C-acetyltransferase, EC 2.3.1.54
   CoA + 2-Oxobutyrate <-> Formate + Propionyl-CoA  (cytosol)
   Genes: peg.1526
2. ATP:acetate phosphotransferase, EC 2.7.2.1
   ATP + H+ + Propionate <-> ADP + Propionyl phosphate  (cytosol)
   Genes: peg.2951
Subsystem: Threonine anaerobic catabolism gene cluster

1. ATP:D-fructose-6-phosphate 1-phosphotransferase, EC 2.7.1.11
   ATP + D-fructose-6-phosphate <-> ADP + D-fructose-1,6-bisphosphate  (cytosol)
   Genes: peg.4557
Subsystem: Hexitol degradation

1. Sedoheptulose 1,7-bisphosphate D-glyceraldehyde-3-phosphate-lyase, EC 4.1.2.13
   Sedoheptulose 1,7-bisphosphate <-> Glycerone-phosphate + D-Erythrose4-phosphate  (cytosol)
   Genes: (peg.2639) or (peg.915)
Subsystem: Calvin-Benson cycle

1. UDPglucose:NAD+ oxidoreductase, EC 1.1.1.22
   H2O + 2 NAD + UDP-glucose <-> 2 NADH + 3 H+ + UDPglucuronate  (cytosol)
   Genes: peg.2360
Subsystem: Lipid A-Ara4N pathway ( Polymyxin resistance )

1. (S)-Lactate:ferricytochrome-c 2-oxidoreductase, EC 1.1.2.3
   2 Cytochrome c3+ + L-Lactate <-> Pyruvate + 2 H+ + 2 Cytochrome c2+  (cytosol)
   Genes: peg.1050
2. (R)-Lactate:ferricytochrome-c 2-oxidoreductase, EC 1.1.2.4
   2 Cytochrome c3+ + D-Lactate <-> Pyruvate + 2 H+ + 2 Cytochrome c2+  (cytosol)
   Genes: peg.2706
Subsystem: Respiratory dehydrogenases 1

1. L-Glutamate:tRNA(Glu) ligase (AMP-forming), EC 6.1.1.17
   ATP + L-Glutamate + H+ + tRNA-Glu -> PPi + AMP + L-Glutamyl-tRNA-Glu  (cytosol)
   Genes: peg.1325
Subsystem: Glu-tRNA(Gln) transamidation

1. p-Cumic alcohol:NADP+ oxidoreductase, EC 1.2.1.8
   H2O + NADP + Betaine aldehyde <-> NADPH + 2 H+ + BET  (cytosol)
   Genes: peg.3751
2. p-cumic alcohol:NAD+ oxidoreductase, EC 1.2.1.8
   H2O + NAD + Betaine aldehyde <-> NADH + 2 H+ + BET  (cytosol)
   Genes: peg.3751
Subsystem: Choline and Betaine Uptake and Betaine Biosynthesis

1. 4-Carboxymethylbut-3-en-4-olide enol-lactonohydrolase, EC 3.1.1.24
   H2O + 3-oxoadipate-enol-lactone -> H+ + 3-Oxoadipate  (cytosol)
   Genes: peg.1196
2. Succinyl-CoA:3-oxoadipate CoA-transferase, EC 2.8.3.6
   Succinyl-CoA + 3-Oxoadipate <-> Succinate + 3-Oxoadipyl-CoA  (cytosol)
   Genes: peg.136
Subsystem: Catechol branch of beta-ketoadipate pathway

1. GTP 7,8-8,9-dihydrolase, EC 3.5.4.16
   H2O + GTP -> Formate + H+ + 7,8-Dihydroneopterin 3'-triphosphate  (cytosol)
   Genes: (peg.1458) or (peg.2651)
Subsystem: tRNA modification Archaea Henri

1. 2,3-dihydro-2,3-dihydroxybenzoate:NAD+ oxidoreductase, EC 1.3.1.28
   NAD + 2,3-Dihydro-2,3-dihydroxybenzoate_C7H7O4 <-> NADH + H+ + 2,3-Dihydroxybenzoate  (cytosol)
   Genes: peg.2585
Subsystem: Siderophore enterobactin biosynthesis and ferric enterbactin transport

1. Undecaprenyl-diphosphate phosphohydrolase, EC 3.6.1.27
   H2O + Bactoprenyl diphosphate -> Phosphate + H+ + Undecaprenylphosphate  (cytosol)
   Genes: peg.3796
Subsystem: Teichoic and lipoteichoic acids biosynthesis

1. Succinyl-CoA:glycine C-succinyl-transferase(decarboxylating), EC 2.3.1.29
   Acetyl-CoA + Glycine <-> CoA + L-2-Amino-acetoacetate  (cytosol)
   Genes: peg.4623
2. L-Threonine:NAD+ oxidoreductase, EC 1.1.1.103
   NAD + L-Threonine <-> NADH + H+ + L-2-Amino-acetoacetate  (cytosol)
   Genes: peg.4622
Subsystem: Threonine degradation

1. ATP:D-ribose 5-phosphotransferase, EC 2.7.1.15
   ATP + D-Ribose <-> ADP + ribose-5-phosphate  (cytosol)
   Genes: peg.59
2. D-Ribose-5-phosphate ketol-isomerase, EC 5.3.1.6
   ribose-5-phosphate <-> D-Ribulose5-phosphate  (cytosol)
   Genes: peg.3442
Subsystem: D-ribose utilization

1. Dimethylallyl-diphosphate:isopentenyl-diphosphate, EC 2.5.1.1
   Isopentenyldiphosphate + DMAPP -> PPi + Geranyldiphosphate  (cytosol)
   Genes: peg.4330
2. Geranyl-diphosphate:isopentenyl-diphosphate geranyltrans-transferase, EC 2.5.1.1
   Isopentenyldiphosphate + Geranyldiphosphate -> PPi + Farnesyldiphosphate  (cytosol)
   Genes: peg.4330
Subsystem: Carotenoids

1. (R)-Lactate:NAD+ oxidoreductase, EC 1.1.1.28
   NAD + D-Lactate <-> NADH + Pyruvate + H+  (cytosol)
   Genes: peg.2029
Subsystem: Fermentations: Lactate

1. 10-Formyltetrahydrofolate amidohydrolase, EC 3.5.1.10
   H2O + 10-Formyltetrahydrofolate -> Formate + H+ + Tetrahydrofolate  (cytosol)
   Genes: peg.2364
2. 5-Formyltetrahydrofolate cyclo-ligase (ADP-forming), EC 6.3.3.2
   ATP + 5-Formyltetrahydrofolate -> ADP + Phosphate + 5-10-Methenyltetrahydrofolate  (cytosol)
   Genes: peg.3440
Subsystem: One-carbon metabolism by tetrahydropterines

1. D-Mannose-6-phosphate ketol-isomerase, EC 5.3.1.8
   D-mannose-6-phosphate <-> D-fructose-6-phosphate  (cytosol)
   Genes: peg.2230
Subsystem: Mannose Metabolism

1. UDPglucose 4-epimerase, EC 5.1.3.2
   UDP-glucose <-> UDP-galactose  (cytosol)
   Genes: peg.4608
Subsystem: N-linked Glycosylation in Bacteria

1. Prephenate hydro-lyase (decarboxylating), EC 4.2.1.51
   H+ + Prephenate -> H2O + CO2 + Phenylpyruvate  (cytosol)
   Genes: peg.1200
Subsystem: Phenylalanine synthesis

1. L-Glutamate:L-cysteine gamma-ligase (ADP-forming), EC 6.3.2.2
   ATP + L-Glutamate + L-Cysteine -> ADP + Phosphate + H+ + gamma-Glutamylcysteine  (cytosol)
   Genes: peg.1187
2. gamma-L-Glutamyl-L-cysteine:glycine ligase (ADP-forming), EC 6.3.2.3
   ATP + Glycine + gamma-Glutamylcysteine -> ADP + Phosphate + GSH + H+  (cytosol)
   Genes: peg.1120
Subsystem: Glutathione synthesis

1. alpha,alpha-Trehalose-6-phosphate phosphoglucohydrolase, EC 3.2.1.93
   H2O + Trehalose 6-phosphate <-> D-Glucose + D-glucose-6-phosphate  (cytosol)
   Genes: peg.3135
Subsystem: Trehalose Uptake and Utilization

1. 5,10-Methenyltetrahydrofolate 5-hydrolase(decyclizing), EC 3.5.4.9
   H2O + 5-10-Methenyltetrahydrofolate <-> H+ + 10-Formyltetrahydrofolate  (cytosol)
   Genes: peg.4116
Subsystem: Serine-glyoxylate cycle

1. acetyl-CoA:phosphate acetyltransferase, EC 2.3.1.8
   Phosphate + H+ + Propionyl-CoA <-> CoA + Propionyl phosphate  (cytosol)
   Genes: peg.2952
Subsystem: Propanediol utilization

1. Formate:NAD+ oxidoreductase, EC 1.2.1.2
   NAD + Formate -> NADH + CO2  (cytosol)
   Genes: peg.4661 and peg.4662 and peg.4663 and peg.4830
Subsystem: Formate dehydrogenase

1. Ethanolamine ammonia-lyase, EC 4.3.1.7
   Aminoethanol -> NH3 + Acetaldehyde  (cytosol)
   Genes: peg.2828 and peg.2829
Subsystem: Ethanolamine utilization

1. 2,3-dihydroxycinnamate 1,2-dioxygenase, EC 1.13.11.16
   O2 + 2,3-dihydroxicinnamic acid -> H+ + 2-Hydroxy-6-ketononatrienedioate  (cytosol)
   Genes: peg.2090
2. 2,3-dihydroxypheylpropionate 1,2-dioxygenase, EC 1.13.11.16
   O2 + 2,3-Dihydroxyphenylpropanoate -> H+ + 2-Hydroxy-6-oxonona-2,4-diene-1,9-dioate  (cytosol)
   Genes: peg.2090
Subsystem: Central meta-cleavage pathway of aromatic compound degradation

1. Uracil hydro-lyase (adding D-ribose 5-phosphate), EC 4.2.1.70
   Uracil + ribose-5-phosphate <-> H2O + Pseudouridine 5'-phosphate  (cytosol)
   Genes: (peg.1203 and peg.2313 and peg.2698 and peg.584) or (peg.3027 and peg.4314)
Subsystem: tRNA processing

1. Succinate:(acceptor) oxidoreductase, EC 1.3.99.1
   FAD + Succinate <-> Fumarate + FADH2  (cytosol)
   Genes: (peg.1348 and peg.1349 and peg.1350 and peg.1351) or (peg.3937 and peg.3938 and peg.3939 and peg.3940)
Subsystem: Succinate dehydrogenase

1. (R)-Glycerate:NAD+ oxidoreductase, EC 1.1.1.60
   NAD + Glycerate <-> NADH + H+ + Tartronate semialdehyde  (cytosol)
   Genes: peg.2367
Subsystem: D-galactarate, D-glucarate and D-glycerate catabolism

1. Succinyl-CoA:acetyl-CoA C-acyltransferase, EC 2.3.1.16
   Acetyl-CoA + Succinyl-CoA <-> CoA + 3-Oxoadipyl-CoA  (cytosol)
   Genes: peg.139
Subsystem: Protocatechuate branch of beta-ketoadipate pathway

1. Urea amidohydrolase, EC 3.5.1.5
   H2O + 2 H+ + Urea -> CO2 + 2 NH3  (cytosol)
   Genes: peg.2055 and peg.2056 and peg.2057
Subsystem: Urea decomposition

1. Isocitrate glyoxylate-lyase, EC 4.1.3.1
   Isocitrate <-> Succinate + Glyoxalate  (cytosol)
   Genes: peg.4191
Subsystem: Glyoxylate Synthesis